A KEGG organism pathway
Organism: Helicobacter pylori B38 (Prokaryotes > Bacteria > Campylobacterota > Helicobacter)
Derived from the reference map by orthology, which does not show that the pathway is active here.
Only part of this genome's gene assignments is listed here.

Reaction sequence 1
1) Phosphoenolpyruvate + D-Erythrose 4-phosphate => 2-Dehydro-3-deoxy-D-arabino-heptonate 7-phosphate. Phosphoenolpyruvate + D-Erythrose 4-phosphate + H2O <=> 2-Dehydro-3-deoxy-D-arabino-heptonate 7-phosphate + Orthophosphate (R01826, EC 2.5.1.54). Catalysed by 3-deoxy-7-phosphoheptulonate synthase: aroF (HELPY_0134).
2) 2-Dehydro-3-deoxy-D-arabino-heptonate 7-phosphate => 3-Dehydroquinate. 2-Dehydro-3-deoxy-D-arabino-heptonate 7-phosphate <=> 3-Dehydroquinate + Orthophosphate (R03083, EC 4.2.3.4). Catalysed by 3-dehydroquinate synthase: aroB (HELPY_0289).
3) 3-Dehydroquinate <=> 3-Dehydroshikimate. 3-Dehydroquinate <=> 3-Dehydroshikimate + H2O (R03084, EC 4.2.1.10). Catalysed by 3-dehydroquinate dehydratase II: aroQ (HELPY_0415).
4) 3-Dehydroshikimate <=> Shikimate. Shikimate + NADP+ <=> 3-Dehydroshikimate + NADPH + H+ (R02413, EC 1.1.1.25). Catalysed by shikimate dehydrogenase: aroE (HELPY_1225).
5) Shikimate => Shikimate 3-phosphate. ATP + Shikimate <=> ADP + Shikimate 3-phosphate (R02412, EC 2.7.1.71). Catalysed by shikimate kinase: aroK (HELPY_0161).
6) Shikimate 3-phosphate <=> 5-O-(1-Carboxyvinyl)-3-phosphoshikimate. Phosphoenolpyruvate + Shikimate 3-phosphate <=> Orthophosphate + 5-O-(1-Carboxyvinyl)-3-phosphoshikimate (R03460, EC 2.5.1.19). Catalysed by 3-phosphoshikimate 1-carboxyvinyltransferase: aroA (HELPY_1024).
7) 5-O-(1-Carboxyvinyl)-3-phosphoshikimate => Chorismate. 5-O-(1-Carboxyvinyl)-3-phosphoshikimate <=> Chorismate + Orthophosphate (R01714, EC 4.2.3.5). Catalysed by chorismate synthase: aroC (HELPY_0708).

Reaction sequence 2
1) Chorismate => Anthranilate. Chorismate + Ammonia <=> Anthranilate + Pyruvate + H2O (R00985, EC 4.1.3.27). Catalysed by anthranilate synthase component I: trpE (HELPY_1259); anthranilate synthase component II: trpG (HELPY_1258). Alternatively: Chorismate + L-Glutamine <=> Anthranilate + Pyruvate + L-Glutamate (R00986, EC 4.1.3.27). Catalysed by anthranilate synthase component I: trpE; anthranilate synthase component II: trpG.
2) Anthranilate <=> N-(5-Phospho-D-ribosyl)anthranilate. N-(5-Phospho-D-ribosyl)anthranilate + Diphosphate <=> Anthranilate + 5-Phospho-alpha-D-ribose 1-diphosphate (R01073, EC 2.4.2.18). Catalysed by anthranilate phosphoribosyltransferase: trpD (HELPY_1257).
3) N-(5-Phospho-D-ribosyl)anthranilate <=> 1-(2-Carboxyphenylamino)-1-deoxy-D-ribulose 5-phosphate (R03509, EC 5.3.1.24). Catalysed by indole-3-glycerol phosphate synthase / phosphoribosylanthranilate isomerase: trpCF (HELPY_1256).
4) 1-(2-Carboxyphenylamino)-1-deoxy-D-ribulose 5-phosphate <=> Indoleglycerol phosphate. 1-(2-Carboxyphenylamino)-1-deoxy-D-ribulose 5-phosphate <=> Indoleglycerol phosphate + CO2 + H2O (R03508, EC 4.1.1.48). Catalysed by indole-3-glycerol phosphate synthase / phosphoribosylanthranilate isomerase: trpCF.
5) Indoleglycerol phosphate <=> L-Tryptophan. L-Serine + Indoleglycerol phosphate <=> L-Tryptophan + D-Glyceraldehyde 3-phosphate + H2O (R02722, EC 4.2.1.20). Catalysed by tryptophan synthase alpha chain: trpA (HELPY_1254); tryptophan synthase beta chain: trpB (HELPY_1255).

Further reactions
* Phenylpyruvate <=> L-Phenylalanine. L-Phenylalanine + 2-Oxoglutarate <=> Phenylpyruvate + L-Glutamate (R00694, EC 2.6.1.1). Catalysed by aspartate aminotransferase: aspB (HELPY_0697).
* Prephenate <=> 3-(4-Hydroxyphenyl)pyruvate. Prephenate + NAD+ <=> 3-(4-Hydroxyphenyl)pyruvate + CO2 + NADH + H+ (R01728, EC 1.3.1.12). Catalysed by prephenate dehydrogenase: tyrA (HELPY_1367).
* 3-(4-Hydroxyphenyl)pyruvate <=> L-Tyrosine. L-Tyrosine + 2-Oxoglutarate <=> 3-(4-Hydroxyphenyl)pyruvate + L-Glutamate (R00734, EC 2.6.1.1). Catalysed by aspartate aminotransferase: aspB.
* Indoleglycerol phosphate <=> Indole. Indoleglycerol phosphate <=> Indole + D-Glyceraldehyde 3-phosphate (R02340, EC 4.2.1.20). Catalysed by tryptophan synthase alpha chain: trpA; tryptophan synthase beta chain: trpB.
* Indole => L-Tryptophan. L-Serine + Indole <=> L-Tryptophan + H2O (R00674, EC 4.2.1.20). Catalysed by tryptophan synthase alpha chain: trpA; tryptophan synthase beta chain: trpB.

Name of this pathway: Phenylalanine, tyrosine and tryptophan biosynthesis - Helicobacter pylori B38
KEGG pathway hpb00400
Class: Metabolism > Amino acid metabolism

Modules complete in this genome
* Shikimate pathway, phosphoenolpyruvate + erythrose-4P => chorismate (M00022)
* Tryptophan biosynthesis, chorismate => tryptophan (M00023)
